Fatty Acid Degradation in Brevibacillus agri 5 2
Subsystem of EMBL GEMs Brevibacillus agri 5 2, a genome-scale metabolic model of Brevibacillus agri 5 2. It holds 3 reactions and 7 genes.
The model file names no subsystems; reactions are grouped by the subsystem or pathway that their identifiers have in BiGG, VMH, KEGG or MetaCyc, so a group may be only a fragment of its pathway.

- Crotonoyl-CoA + H+ + Nicotinamide adenine dinucleotide - reduced → Butanoyl-CoA + Nicotinamide adenine dinucleotide in the cytosol. Acyl-CoA dehydrogenase (butanoyl-CoA) (EC 1.3.99.2), encoded by BA6348_RS07030 [WP_005826652_1] or BA6348_RS04810 [WP_005827839_1] or BA6348_RS18740 [WP_005833035_1] or WP_025843663.1.
- H+ + Trans-Hex-2-enoyl-CoA + Nicotinamide adenine dinucleotide - reduced → Hexanoyl-CoA (n-C6:0CoA) + Nicotinamide adenine dinucleotide in the cytosol. Acyl-CoA dehydrogenase (hexanoyl-CoA) (EC 1.3.1.44), encoded by BA6348_RS04810 [WP_005827839_1] or WP_025843663.1.
- ATP + Coenzyme A + Tetradecanoate (n-C14:0) → AMP + Diphosphate + Tetradecanoyl-CoA (n-C14:0CoA) in the cytosol. Fatty acid  CoA ligase  tetradecanoate, encoded by BA6348_RS16445 [WP_005834580_1] or WP_007782014.1 or BA6348_RS20515 [WP_025844134_1].